One carbon pool by folate in Methylococcus capsulatus (strain ATCC 33009 / NCIMB 11132 / Bath)
Subsystem of Path2Models BMID000000141026, a genome-scale metabolic model of Methylococcus capsulatus (strain ATCC 33009 / NCIMB 11132 / Bath). It holds 21 reactions and 12 genes.
The model assigns no subsystems; reactions are grouped by the KEGG pathway of their KEGG reaction, so a group may be only a fragment of its pathway. Arrows are two-way because the pipeline did not curate directions.

1. 5,10-Methylenetetrahydrofolate:dUMP C-methyltransferase, EC 2.1.1.45
   (6R)-5,10-methylenetetrahydrofolate + dUMP ⇌ dTMP + dihydrofolate(2-)  (intracellular)
   Genes: MCA_RS13365

2. 5,6,7,8-tetrahydrofolate:NAD+ oxidoreductase, EC 1.5.1.3
   H(+) + NADH(2-) + dihydrofolate(2-) ⇌ (6S)-5,6,7,8-tetrahydrofolate + NAD(+)  (intracellular)
   Genes: MCA_RS13370

3. dihydrofolate:NAD+ oxidoreductase, EC 1.5.1.3
   H(+) + NADH(2-) + folate ⇌ dihydrofolate(2-) + NAD(+)  (intracellular)
   Genes: MCA_RS13370

4. 5,6,7,8-tetrahydrofolate:NADP+ oxidoreductase, EC 1.5.1.3
   H(+) + dihydrofolate(2-) + NADPH ⇌ NADP(+) + (6S)-5,6,7,8-tetrahydrofolate  (intracellular)
   Genes: MCA_RS13370

5. dihydrofolate:NADP+ oxidoreductase, EC 1.5.1.3
   H(+) + NADPH + folate ⇌ dihydrofolate(2-) + NADP(+)  (intracellular)
   Genes: MCA_RS13370

6. 5-methyltetrahydrofolate:NADP+ oxidoreductase, EC 1.5.1.20, 1.7.99.5
   H(+) + (6R)-5,10-methylenetetrahydrofolate + NADPH ⇌ 5-methyltetrahydrofolate(2-) + NADP(+)  (intracellular)
   Genes: metF

7. 5-Methyltetrahydrofolate:L-homocysteine S-methyltransferase, EC 2.1.1.13, 2.1.1.14
   L-methionine zwitterion + (6S)-5,6,7,8-tetrahydrofolate ⇌ homocysteine zwitterion + 5-methyltetrahydrofolate(2-)  (intracellular)
   Genes: metH or metE

8. 5-methyltetrahydrofolate:NAD+ oxidoreductase, EC 1.5.1.20
   H(+) + NADH(2-) + (6R)-5,10-methylenetetrahydrofolate ⇌ 5-methyltetrahydrofolate(2-) + NAD(+)  (intracellular)
   Genes: metF

9. 5-methyltetrahydrofolate:ferredoxin oxidoreductase, EC 1.5.7.1
   2 H(+) + 2 reduced ferredoxin + (6R)-5,10-methylenetetrahydrofolate ⇌ 2 oxidized ferredoxin + 5-methyltetrahydrofolate(2-)  (intracellular)
   Genes: metF

10. 5,6,7,8-tetrahydrofolate:NAD+ oxidoreductase, EC 1.5.1.3
   2 H(+) + 2 NADH(2-) + folate ⇌ (6S)-5,6,7,8-tetrahydrofolate + 2 NAD(+)  (intracellular)
   Genes: MCA_RS13370

11. 10-Formyltetrahydrofolate:5'-phosphoribosylglycinamide formyltransferase, EC 2.1.2.2
   H(+) + N(2)-formyl-N(1)-(5-phospho-D-ribosyl)glycinamide(2-) + (6S)-5,6,7,8-tetrahydrofolate ⇌ 10-formyltetrahydrofolate(2-) + N(1)-(5-phospho-D-ribosyl)glycinamide(1-)  (intracellular)
   Genes: purT or purH or MCA_RS10870

12. 10-Formyltetrahydrofolate:5'-phosphoribosyl-5-amino-4-imidazolecarboxamide formyltransferase, EC 2.1.2.3
   10-formyltetrahydrofolate(2-) + 5-amino-1-(5-phospho-D-ribosyl)imidazole-4-carboxamide(2-) ⇌ 5-formamido-1-(5-phospho-D-ribosyl)imidazole-4-carboxamide(2-) + (6S)-5,6,7,8-tetrahydrofolate  (intracellular)
   Genes: purH or purT or MCA_RS10870

13. 5,10-Methylenetetrahydrofolate:glycine hydroxymethyltransferase, EC 2.1.2.1
   (6R)-5,10-methylenetetrahydrofolate + H2O + glycine ⇌ L-serine + (6S)-5,6,7,8-tetrahydrofolate  (intracellular)
   Genes: glyA or gcvT

14. S-aminomethyldihydrolipoylprotein:(6S)-tetrahydrofolate aminomethyltransferase (ammonia-forming), EC 2.1.2.10
   NH4(+) + dihydrolipoylprotein + (6R)-5,10-methylenetetrahydrofolate ⇌ (6S)-5,6,7,8-tetrahydrofolate + S(8)-aminomethyldihydrolipoylprotein  (intracellular)
   Genes: gcvT or glyA

15. R04326, EC 2.1.2.2
   H2O + N(1)-(5-phospho-D-ribosyl)glycinamide(1-) + (6R)-5,10-methenyltetrahydrofolate ⇌ 2 H(+) + N(2)-formyl-N(1)-(5-phospho-D-ribosyl)glycinamide(2-) + (6S)-5,6,7,8-tetrahydrofolate  (intracellular)
   Genes: purT

16. 10-Formyltetrahydrofolate:L-methionyl-tRNA N-formyltransferase, EC 2.1.2.9
   (6S)-5,6,7,8-tetrahydrofolate + N-formylmethionyl-tRNA(fMet) ⇌ 10-formyltetrahydrofolate(2-) + Met-tRNA(Met)  (intracellular)
   Genes: fmt

17. Formate:tetrahydrofolate ligase (ADP-forming), EC 3.5.4.9, 6.3.4.3
   ATP + formate + (6S)-5,6,7,8-tetrahydrofolate ⇌ 10-formyltetrahydrofolate(2-) + ADP + phosphate  (intracellular)
   Genes: MCA_RS10870 or purH or purT

18. 5,6,7,8-tetrahydrofolate:NADP+ oxidoreductase, EC 1.5.1.3
   2 H(+) + 2 NADPH + folate ⇌ 2 NADP(+) + (6S)-5,6,7,8-tetrahydrofolate  (intracellular)
   Genes: MCA_RS13370

19. 5,10-Methylenetetrahydrofolate:D-alanine 2-hydroxymethyltransferase, EC 2.1.2.7
   D-alanine zwitterion + (6R)-5,10-methylenetetrahydrofolate + H2O ⇌ 2-methylserine zwitterion + (6S)-5,6,7,8-tetrahydrofolate  (intracellular)
   Genes: gcvT or glyA

20. 5-Formyltetrahydrofolate cyclo-ligase (ADP-forming), EC 6.3.3.2
   H(+) + ATP + 5-Formyltetrahydrofolate ⇌ H(+) + (6R)-5,10-methenyltetrahydrofolate + ADP + phosphate  (intracellular)
   Genes: MCA_RS13570

21. S-Aminomethyldihydrolipoylprotein:(6S)-tetrahydrofolate aminomethyltransferase (ammonia-forming), EC 2.1.2.10
   H2O + (6R)-5,10-methenyltetrahydrofolate ⇌ H(+) + 5-Formyltetrahydrofolate  (intracellular)
   Genes: gcvT